Glycolysis / Gluconeogenesis in Thermoactinomyces vulgaris
Subsystem of 2026.10 (emmamglass/ProbioticsAndWomensHealth), a genome-scale metabolic model of Thermoactinomyces vulgaris. It holds 32 reactions and 51 genes.
The model file names no subsystems; reactions are grouped by the subsystem or pathway that their identifiers have in BiGG, VMH, KEGG or MetaCyc, so a group may be only a fragment of its pathway.
Gene identifiers with a prefix, such as tvu:AB849_006015, appear to be sequence matches in KEGG and can belong to other species.

- 3-Phosphoglycerate + ATP <=> ADP + 1,3-Bisphospho-D-glycerate in the cytosol. 3-PGK (EC 2.7.2.3), encoded by tvu:AB849_006015 or dsd:GD606_04755.
- Glyceraldehyde3-phosphate + NAD + Phosphate <=> 1,3-Bisphospho-D-glycerate + NADH + H+ in the cytosol. 3-phosphoglyceraldehyde dehydrogenase (EC 1.2.1.12, 1.2.1.59), encoded by tvu:AB849_006010 or tvu:AB849_001035.
- Protein N-pros-phosphohistidine + ALPHA-D-GLUCOSE <=> 6-O-phosphonato-alpha-D-glucopyranose + Protein histidine in the cytosol. Protein-N(pai)-phosphohistidine:sugar N(pai)-phosphotransferase (EC 2.7.1.69), encoded by tvu:AB849_007815 or vpn:A21D_01816 or tvu:AB849_012695 or tvu:AB849_004530.
- Salicin + Protein N-pros-phosphohistidine <=> Salicin-6P + Protein histidine in the cytosol. Protein-N(pai)-phosphohistidine:sugar N(pai)-phosphotransferase (EC 2.7.1.69), encoded by tvu:AB849_007815.
- Salicin-6P + H2O <=> Saligenin + beta-D-Glucose 6-phosphate in the cytosol. Salicin 6-phosphate glucohydrolase (EC 3.2.1.86), encoded by tvu:AB849_001660.
- D-glucose-6-phosphate <=> beta-D-Glucose 6-phosphate in the cytosol. Glucose-6-Phosphate Isomerase (EC 5.1.3.15, 5.3.1.9), encoded by tvu:AB849_009665.
- beta-D-Glucose 6-phosphate <=> D-fructose-6-phosphate in the cytosol. Glucose-6-Phosphate Isomerase (EC 5.3.1.9), encoded by tvu:AB849_009665.
- ATP + beta-D-Glucose <=> ADP + H+ + beta-D-Glucose 6-phosphate in the cytosol. Glucokinase (EC 2.7.1.1, 2.7.1.2), encoded by tex:Teth514_1432 or rgu:A4W93_04245 or buq:AC233_03860 or tvu:AB849_005950.
- Arbutin-6P + H2O <=> Quinol + beta-D-Glucose 6-phosphate in the cytosol. Arbutin 6-phosphate glucohydrolase (EC 3.2.1.86), encoded by tvu:AB849_001660.
- Ursin + Protein N-pros-phosphohistidine <=> Arbutin-6P + Protein histidine in the cytosol. Protein-N(pai)-phosphohistidine:sugar N(pai)-phosphotransferase (EC 2.7.1.69), encoded by tvu:AB849_007815.
- 6-O-phosphonato-alpha-D-glucopyranose <=> 6-O-phosphonato-beta-D-fructofuranose in the cytosol. RXN-6182 (EC 5.3.1.9), encoded by tvu:AB849_009665.
- ATP + 6-O-phosphonato-beta-D-fructofuranose <=> ADP + H+ + 1,6-di-O-phosphonato-beta-D-fructofuranose in the cytosol. 6-phosphofructokinase (EC 2.7.1.11), encoded by tvu:AB849_001220.
- 1,6-di-O-phosphonato-beta-D-fructofuranose <=> Glycerone-phosphate + Glyceraldehyde3-phosphate in the cytosol. 1,6-Diphosphofructose aldolase (EC 4.1.2.13), encoded by tvu:AB849_005255.
- Glyceraldehyde3-phosphate <=> Glycerone-phosphate in the cytosol. Triosephosphate Isomerase (EC 5.3.1.1), encoded by tvu:AB849_006020.
- H2O + 1,6-di-O-phosphonato-beta-D-fructofuranose <=> Phosphate + 6-O-phosphonato-beta-D-fructofuranose in the cytosol. D-fructose 1,6-diphosphatase (EC 3.1.3.11), encoded by tvu:AB849_005265.
- ATP + ALPHA-D-GLUCOSE <=> ADP + H+ + 6-O-phosphonato-alpha-D-glucopyranose in the cytosol. ATP:alpha-D-glucose 6-phosphotransferase (EC 2.7.1.1, 2.7.1.2), encoded by tex:Teth514_1432 or rgu:A4W93_04245 or buq:AC233_03860 or tvu:AB849_005950.
- Ethanol + NAD <=> Acetaldehyde + NADH + H+ in the cytosol. ALCOHOL-DEHYDROG-RXN (EC 1.1.1.1, 1.1.1.71), encoded by btro:FJR70_10400 or chl:Chy400_1803.
- H2O + NAD + Acetaldehyde <=> NADH + Acetate + 2 H+ in the cytosol. Aldehyde Dehydrogenase, Putative (Aldh) (EC 1.2.1.3, 1.2.1.5), encoded by tvu:AB849_008150.
- ATP + CoA + Acetate => PPi + AMP + Acetyl-CoA + H+ in the cytosol. Acetyl-Coa Synthetase (EC 6.2.1.1), encoded by tvu:AB849_008100 or tvu:AB849_007700 or tvu:AB849_007120.
- Dihydrolipoamide + Acetyl-CoA <=> S-Acetyldihydrolipoamide + CoA in the cytosol. DIHYDLIPACETRANS-RXN (EC 2.3.1.12), encoded by tvu:AB849_007160 or tvu:AB849_006980 or nge:Natgr_3240 or dca:Desca_0775 or dao:Desac_2889.
- Lipoamide + 2-Hydroxyethyl-ThPP <=> TPP + S-Acetyldihydrolipoamide in the cytosol. 2-(alpha-Hydroxyethyl)thiamine diphosphate:lipoamide (EC 1.2.4.1), encoded by tvu:AB849_007155 or tvu:AB849_006970 or tvu:AB849_006975 or tvu:AB849_007150.
- Pyruvate + TPP + H+ => 2-Hydroxyethyl-ThPP + CO2 in the cytosol. pyruvate dehydrogenase E1 component alpha subunit (EC 1.2.4.1, 2.2.1.6, 4.1.1.1), encoded by tvu:AB849_007155 or tvu:AB849_000950 or tvu:AB849_000955 or tvu:AB849_006970 or tvu:AB849_006975 or tvu:AB849_007150.
- CoA + Pyruvate + 2 Oxidizedferredoxin <=> CO2 + Acetyl-CoA + H+ + 2 Reducedferredoxin in the cytosol. pyruvate synthase (EC 1.2.7.-, 1.2.7.1), encoded by tvu:AB849_010625 or tvu:AB849_010630.
- H2O + NADP + Acetaldehyde <=> NADPH + Acetate + 2 H+ in the cytosol. Aldehyde Dehydrogenase, Putative / Antiquitin, Putative (EC 1.2.1.3, 1.2.1.4, 1.2.1.5), encoded by tvu:AB849_002045.
- Glucose-1-phosphate <=> D-glucose-6-phosphate in the cytosol. Phosphoglucomutase (EC 5.4.2.2, 5.4.2.5), encoded by bmd:BMD_1106 or salx:SALLE_v1c03860.
- Dihydrolipoamide-E + NAD <=> Enzyme N6-(lipoyl)lysine + NADH + H+ in the cytosol. Enzyme N6-(Dihydrolipoyl)Lysine:Nad+ Oxidoreductase; Dihydrolipoyl Dehydrogenase (EC 1.8.1.4), encoded by tvu:AB849_006985 or tvu:AB849_012390.
- ATP + Oxaloacetate <=> ADP + CO2 + Phosphoenolpyruvate in the cytosol. ATP:oxaloacetate carboxy-lyase (transphosphorylating) (EC 4.1.1.49), encoded by tvu:AB849_006940.
- ADP + Phosphoenolpyruvate + H+ <=> ATP + Pyruvate in the cytosol. ATP:pyruvate 2-O-phosphotransferase (EC 2.7.1.40), encoded by tvu:AB849_001215.
- L-Lactate + NAD <=> NADH + Pyruvate + H+ in the cytosol. (S)-Lactate:NAD+ oxidoreductase (EC 1.1.1.27), encoded by tvu:AB849_006125.
- 2-Phospho-D-glycerate <=> H2O + Phosphoenolpyruvate in the cytosol. 14-3-2-protein (EC 4.2.1.11), encoded by tvu:AB849_006030.
- 3-Phosphoglycerate <=> 2-Phospho-D-glycerate in the cytosol. 2-Phospho-D-glycerate 2,3-phosphomutase (EC 5.4.2.1, 5.4.2.11, 5.4.2.12), encoded by tvu:AB849_006025 or lfb:C1X05_14325 or tvu:AB849_007750 or mtw:CQW49_16905.
- D-Glucose <=> beta-D-Glucose in the cytosol. Aldose 1-epimerase (EC 5.1.3.3), encoded by tvu:AB849_004605.

Genes: tvu:AB849_007160, tvu:AB849_006980, nge:Natgr_3240, dca:Desca_0775, dao:Desac_2889, tvu:AB849_007155, tvu:AB849_000950, tvu:AB849_000955, tvu:AB849_006970, tvu:AB849_006975, tvu:AB849_007150, tvu:AB849_006010, tvu:AB849_001035, tvu:AB849_006015, dsd:GD606_04755, tvu:AB849_007815, vpn:A21D_01816, tvu:AB849_012695, tvu:AB849_004530, tvu:AB849_008100, tvu:AB849_007700, tvu:AB849_007120, tvu:AB849_006020, tvu:AB849_009665, btro:FJR70_10400, chl:Chy400_1803, tex:Teth514_1432, rgu:A4W93_04245, buq:AC233_03860, tvu:AB849_005950, bmd:BMD_1106, salx:SALLE_v1c03860, tvu:AB849_006985, tvu:AB849_012390, tvu:AB849_006940, tvu:AB849_005255, tvu:AB849_006025, lfb:C1X05_14325, tvu:AB849_007750, mtw:CQW49_16905, tvu:AB849_006125, tvu:AB849_010625, tvu:AB849_010630, tvu:AB849_001660, tvu:AB849_008150, tvu:AB849_001220, tvu:AB849_004605, tvu:AB849_002045, tvu:AB849_001215, tvu:AB849_005265, tvu:AB849_006030